Glycerophospholipid metabolism in Allocoprococcus comes
Subsystem of 410072.0 (lanl/friendlyNets), a genome-scale metabolic model of Allocoprococcus comes. It holds 5 reactions and 4 genes.
The model file names no subsystems; reactions are grouped by the subsystem or pathway that their identifiers have in BiGG, VMH, KEGG or MetaCyc, so a group may be only a fragment of its pathway.

1. sn-Glycero-3-phosphocholine glycerophosphohydrolase, EC 3.1.4.2, 3.1.4.46
   Glycerophosphocholine + H2O → Choline + H+ + Glycerol-3-phosphate  (cytosol)
   Genes: QRT50065.1 or QRT51071.1

2. sn-Glycerol-3-phosphate:NADP+ 2-oxidoreductase, EC 1.1.1.94
   NADP + Glycerol-3-phosphate ⇌ NADPH + H+ + Glycerone-phosphate  (cytosol)
   Genes: QRT50428.1

3. sn-Glycerol-3-phosphate:NAD+ 2-oxidoreductase, EC 1.1.1.8, 1.1.1.94
   NAD + Glycerol-3-phosphate ⇌ NADH + H+ + Glycerone-phosphate  (cytosol)
   Genes: QRT50428.1

4. CTP:sn-glycerol-3-phosphate cytidylyltransferase, EC 2.7.7.39
   CTP + Glycerol-3-phosphate → CDPglycerol + PPi  (cytosol)
   Genes: QRT50570.1

5. sn-Glycero-3-phosphoethanolamine glycerophosphohydrolase, EC 3.1.4.2, 3.1.4.46
   H2O + Glycerophosphoethanolamine → Aminoethanol + H+ + Glycerol-3-phosphate  (cytosol)
   Genes: QRT50065.1 or QRT51071.1

Genes: QRT50428.1, QRT50065.1, QRT51071.1, QRT50570.1